# Biosynthesis of amino acids - Helicobacter pylori Shi112
KEGG pathway hhp01230
Organism: Helicobacter pylori Shi112 (Prokaryotes > Bacteria > Campylobacterota > Helicobacter)
The steps and any description are KEGG's general ones. This genome's genes are matched to them by orthology.
Class: Pathway map

This map presents a modular architecture of the biosynthesis pathways of twenty amino acids, which may be viewed as consisting of the core part and its extensions. The core part is the KEGG module for conversion of three-carbon compounds from glyceraldehyde-3P to pyruvate, together with the pathways around serine and glycine. This KEGG module is the most conserved one in the KEGG MODULE database and is found in almost all the completely sequenced genomes. The extensions are the pathways containing the reaction modules RM001, RM033, RM032, and RM002 for biosynthesis of branched-chain amino acids (left) and basic amino acids (bottom), and the pathways for biosynthesis of histidine and aromatic amino acids (top right). It is interesting to note that the so-called essential amino acids that cannot be synthesized in human and other organisms generally appear in these extensions. Furthermore, the bottom extension of basic amino acids appears to be most divergent containing multiple pathways for lysine biosynthesis and multiple gene sets for arginine biosynthesis.

## Shikimate pathway, phosphoenolpyruvate + erythrose-4P => chorismate (module M00022, complete in this genome)
(1) Phosphoenolpyruvate + D-Erythrose 4-phosphate => 2-Dehydro-3-deoxy-D-arabino-heptonate 7-phosphate. Phosphoenolpyruvate + D-Erythrose 4-phosphate + H2O <=> 2-Dehydro-3-deoxy-D-arabino-heptonate 7-phosphate + Orthophosphate (R01826, EC 2.5.1.54). Catalysed by 3-deoxy-7-phosphoheptulonate synthase: HPSH112_00645.
(2) 2-Dehydro-3-deoxy-D-arabino-heptonate 7-phosphate => 3-Dehydroquinate. 2-Dehydro-3-deoxy-D-arabino-heptonate 7-phosphate <=> 3-Dehydroquinate + Orthophosphate (R03083, EC 4.2.3.4). Catalysed by 3-dehydroquinate synthase: aroB (HPSH112_01715).
(3) 3-Dehydroquinate => 3-Dehydroshikimate. 3-Dehydroquinate <=> 3-Dehydroshikimate + H2O (R03084, EC 4.2.1.10). Catalysed by 3-dehydroquinate dehydratase II: HPSH112_02320.
(4) 3-Dehydroshikimate => Shikimate. Shikimate + NADP+ <=> 3-Dehydroshikimate + NADPH + H+ (R02413, EC 1.1.1.25). Catalysed by shikimate dehydrogenase: aroE (HPSH112_06235).
(5) Shikimate => Shikimate 3-phosphate. ATP + Shikimate <=> ADP + Shikimate 3-phosphate (R02412, EC 2.7.1.71). Catalysed by shikimate kinase: aroK (HPSH112_00770).
(6) Shikimate 3-phosphate => 5-O-(1-Carboxyvinyl)-3-phosphoshikimate. Phosphoenolpyruvate + Shikimate 3-phosphate <=> Orthophosphate + 5-O-(1-Carboxyvinyl)-3-phosphoshikimate (R03460, EC 2.5.1.19). Catalysed by 3-phosphoshikimate 1-carboxyvinyltransferase: HPSH112_05210.
(7) 5-O-(1-Carboxyvinyl)-3-phosphoshikimate => Chorismate. 5-O-(1-Carboxyvinyl)-3-phosphoshikimate <=> Chorismate + Orthophosphate (R01714, EC 4.2.3.5). Catalysed by chorismate synthase: HPSH112_03695.

## Tryptophan biosynthesis, chorismate => tryptophan (module M00023, complete in this genome)
(1) Chorismate => Anthranilate. Chorismate + Ammonia <=> Anthranilate + Pyruvate + H2O (R00985, EC 4.1.3.27). Catalysed by anthranilate synthase component I: HPSH112_06430; anthranilate synthase component II: HPSH112_06425. Alternatively: Chorismate + L-Glutamine <=> Anthranilate + Pyruvate + L-Glutamate (R00986, EC 4.1.3.27). Catalysed by anthranilate synthase component I: HPSH112_06430; anthranilate synthase component II: HPSH112_06425.
(2) Anthranilate => N-(5-Phospho-D-ribosyl)anthranilate. N-(5-Phospho-D-ribosyl)anthranilate + Diphosphate <=> Anthranilate + 5-Phospho-alpha-D-ribose 1-diphosphate (R01073, EC 2.4.2.18). Catalysed by anthranilate phosphoribosyltransferase: trpD (HPSH112_06420).
(3) N-(5-Phospho-D-ribosyl)anthranilate <=> 1-(2-Carboxyphenylamino)-1-deoxy-D-ribulose 5-phosphate (R03509, EC 5.3.1.24). Catalysed by indole-3-glycerol phosphate synthase / phosphoribosylanthranilate isomerase: HPSH112_06415.
(4) 1-(2-Carboxyphenylamino)-1-deoxy-D-ribulose 5-phosphate => Indoleglycerol phosphate. 1-(2-Carboxyphenylamino)-1-deoxy-D-ribulose 5-phosphate <=> Indoleglycerol phosphate + CO2 + H2O (R03508, EC 4.1.1.48). Catalysed by indole-3-glycerol phosphate synthase: HPSH112_01680; indole-3-glycerol phosphate synthase / phosphoribosylanthranilate isomerase: HPSH112_06415.
(5) Indoleglycerol phosphate => L-Tryptophan. L-Serine + Indoleglycerol phosphate <=> L-Tryptophan + D-Glyceraldehyde 3-phosphate + H2O (R02722, EC 4.2.1.20). Catalysed by tryptophan synthase alpha chain: trpA (HPSH112_06405); tryptophan synthase beta chain: HPSH112_06410.

## Threonine biosynthesis, aspartate => homoserine => threonine (module M00018, complete in this genome)
(1) L-Aspartate => 4-Phospho-L-aspartate. ATP + L-Aspartate <=> ADP + 4-Phospho-L-aspartate (R00480, EC 2.7.2.4). Catalysed by aspartate kinase: HPSH112_06120.
(2) 4-Phospho-L-aspartate => L-Aspartate 4-semialdehyde. L-Aspartate 4-semialdehyde + Orthophosphate + NADP+ <=> 4-Phospho-L-aspartate + NADPH + H+ (R02291, EC 1.2.1.11). Catalysed by aspartate-semialdehyde dehydrogenase: HPSH112_05925.
(3) L-Aspartate 4-semialdehyde => L-Homoserine. L-Homoserine + NAD+ <=> L-Aspartate 4-semialdehyde + NADH + H+ (R01773, EC 1.1.1.3). Catalysed by homoserine dehydrogenase: HPSH112_02875. Alternatively: L-Homoserine + NADP+ <=> L-Aspartate 4-semialdehyde + NADPH + H+ (R01775, EC 1.1.1.3). Catalysed by homoserine dehydrogenase: HPSH112_02875.
(4) L-Homoserine => O-Phospho-L-homoserine. ATP + L-Homoserine <=> ADP + O-Phospho-L-homoserine (R01771, EC 2.7.1.39). Catalysed by homoserine kinase: HPSH112_02260.
(5) O-Phospho-L-homoserine => L-Threonine. O-Phospho-L-homoserine + H2O <=> L-Threonine + Orthophosphate (R01466, EC 4.2.3.1). Catalysed by threonine synthase: HPSH112_00470.

## Pentose phosphate pathway, non-oxidative phase, fructose-6P => ribose-5P (module M00007, complete in this genome)
(1) D-Fructose 6-phosphate + D-Glyceraldehyde 3-phosphate <=> D-Erythrose 4-phosphate + D-Xylulose 5-phosphate (R01067, EC 2.2.1.1). Catalysed by transketolase: HPSH112_02070.
(2) D-Erythrose 4-phosphate + D-Fructose 6-phosphate <=> Sedoheptulose 7-phosphate + D-Glyceraldehyde 3-phosphate. Sedoheptulose 7-phosphate + D-Glyceraldehyde 3-phosphate <=> D-Erythrose 4-phosphate + D-Fructose 6-phosphate (R08575, EC 2.2.1.2). Catalysed by transaldolase: HPSH112_07570.
(3) Sedoheptulose 7-phosphate + D-Glyceraldehyde 3-phosphate <=> D-Ribose 5-phosphate + D-Xylulose 5-phosphate (R01641, EC 2.2.1.1). Catalysed by transketolase: HPSH112_02070.
(4) D-Xylulose 5-phosphate <=> D-Ribulose 5-phosphate. D-Ribulose 5-phosphate <=> D-Xylulose 5-phosphate (R01529, EC 5.1.3.1). Catalysed by ribulose-phosphate 3-epimerase: HPSH112_07855.
(5) D-Ribulose 5-phosphate <=> D-Ribose 5-phosphate. D-Ribose 5-phosphate <=> D-Ribulose 5-phosphate (R01056, EC 5.3.1.6). Catalysed by ribose 5-phosphate isomerase B: HPSH112_04160.

## Citrate cycle, first carbon oxidation, oxaloacetate => 2-oxoglutarate (module M00010, complete in this genome)
(1) Oxaloacetate + Acetyl-CoA => Citrate. Citrate + CoA <=> Acetyl-CoA + H2O + Oxaloacetate (R00351, EC 2.3.3.1). Catalysed by citrate synthase: gltA (HPSH112_00125).
(2) Citrate => Isocitrate. Citrate <=> cis-Aconitate + H2O (R01325, EC 4.2.1.3). Catalysed by aconitate hydratase 2 / 2-methylisocitrate dehydratase: HPSH112_03100. Then: Isocitrate <=> cis-Aconitate + H2O (R01900, EC 4.2.1.3). Catalysed by aconitate hydratase 2 / 2-methylisocitrate dehydratase: HPSH112_03100. Alternatively: Citrate <=> Isocitrate (R01324, EC 4.2.1.3). Catalysed by aconitate hydratase 2 / 2-methylisocitrate dehydratase: HPSH112_03100.
(3) Isocitrate => 2-Oxoglutarate. Isocitrate + NADP+ <=> Oxalosuccinate + NADPH + H+ (R01899, EC 1.1.1.42). Catalysed by isocitrate dehydrogenase: HPSH112_00130. Then: Oxalosuccinate <=> 2-Oxoglutarate + CO2 (R00268, EC 1.1.1.42). Catalysed by isocitrate dehydrogenase: HPSH112_00130. Alternatively: Isocitrate + NADP+ <=> 2-Oxoglutarate + CO2 + NADPH + H+ (R00267, EC 1.1.1.42). Catalysed by isocitrate dehydrogenase: HPSH112_00130.

## Cysteine biosynthesis, serine => cysteine (module M00021, complete in this genome)
(1) L-Serine => O-Acetyl-L-serine. L-Serine + Acetyl-CoA <=> O-Acetyl-L-serine + CoA (R00586, EC 2.3.1.30). Catalysed by serine O-acetyltransferase: HPSH112_06035.
(2) O-Acetyl-L-serine + Hydrogen sulfide => L-Cysteine. O-Acetyl-L-serine + Hydrogen sulfide <=> L-Cysteine + Acetate (R00897, EC 2.5.1.47). Catalysed by cysteine synthase: HPSH112_00515.

## Lysine biosynthesis, succinyl-DAP pathway, aspartate => lysine (module M00016, partly present)
(1) L-Aspartate => 4-Phospho-L-aspartate. Reaction R00480 (HPSH112_06120), as in step 1 of module M00018.
(2) 4-Phospho-L-aspartate => L-Aspartate 4-semialdehyde. Reaction R02291 (HPSH112_05925), as in step 2 of module M00018.
(3) L-Aspartate 4-semialdehyde => (2S,4S)-4-Hydroxy-2,3,4,5-tetrahydrodipicolinate. L-Aspartate 4-semialdehyde + Pyruvate <=> (2S,4S)-4-Hydroxy-2,3,4,5-tetrahydrodipicolinate + H2O (R10147, EC 4.3.3.7). Catalysed by 4-hydroxy-tetrahydrodipicolinate synthase: HPSH112_02440.
(4) (2S,4S)-4-Hydroxy-2,3,4,5-tetrahydrodipicolinate => 2,3,4,5-Tetrahydrodipicolinate. 2,3,4,5-Tetrahydrodipicolinate + NAD+ + H2O <=> (2S,4S)-4-Hydroxy-2,3,4,5-tetrahydrodipicolinate + NADH + H+ (R04198, EC 1.17.1.8). Catalysed by 4-hydroxy-tetrahydrodipicolinate reductase: HPSH112_04500. Alternatively: 2,3,4,5-Tetrahydrodipicolinate + NADP+ + H2O <=> (2S,4S)-4-Hydroxy-2,3,4,5-tetrahydrodipicolinate + NADPH + H+ (R04199, EC 1.17.1.8). Catalysed by 4-hydroxy-tetrahydrodipicolinate reductase: HPSH112_04500.
(5) 2,3,4,5-Tetrahydrodipicolinate => N-Succinyl-2-L-amino-6-oxoheptanedioate. Succinyl-CoA + 2,3,4,5-Tetrahydrodipicolinate + H2O <=> CoA + N-Succinyl-2-L-amino-6-oxoheptanedioate (R04365, EC 2.3.1.117). Catalysed by 2,3,4,5-tetrahydropyridine-2,6-dicarboxylate N-succinyltransferase: HPSH112_03885.
(6) N-Succinyl-2-L-amino-6-oxoheptanedioate => N-Succinyl-LL-2,6-diaminoheptanedioate. Reaction R04475. No gene is listed for this step.
(7) N-Succinyl-LL-2,6-diaminoheptanedioate => LL-2,6-Diaminoheptanedioate. N-Succinyl-LL-2,6-diaminoheptanedioate + H2O <=> Succinate + LL-2,6-Diaminoheptanedioate (R02734, EC 3.5.1.18). Catalysed by succinyl-diaminopimelate desuccinylase: HPSH112_01115.
(8) LL-2,6-Diaminoheptanedioate <=> meso-2,6-Diaminoheptanedioate (R02735, EC 5.1.1.7). Catalysed by diaminopimelate epimerase: dapF (HPSH112_04200).
(9) meso-2,6-Diaminoheptanedioate => L-Lysine. meso-2,6-Diaminoheptanedioate <=> L-Lysine + CO2 (R00451, EC 4.1.1.20). Catalysed by diaminopimelate decarboxylase: HPSH112_01750.

## Valine/isoleucine biosynthesis, pyruvate => valine / 2-oxobutanoate => isoleucine (module M00019, partly present)
(1) Pyruvate => (S)-2-Acetolactate. Reaction R00226. No gene is listed for this step.
(2) (S)-2-Acetolactate <=> 3-Hydroxy-3-methyl-2-oxobutanoic acid (R05071, EC 1.1.1.86). Catalysed by ketol-acid reductoisomerase: HPSH112_01950.
(3) 3-Hydroxy-3-methyl-2-oxobutanoic acid => (R)-2,3-Dihydroxy-3-methylbutanoate. (R)-2,3-Dihydroxy-3-methylbutanoate + NADP+ <=> 3-Hydroxy-3-methyl-2-oxobutanoic acid + NADPH + H+ (R04440, EC 1.1.1.86). Catalysed by ketol-acid reductoisomerase: HPSH112_01950.
* Alternative to steps 2-3: (S)-2-Acetolactate => (R)-2,3-Dihydroxy-3-methylbutanoate. (R)-2,3-Dihydroxy-3-methylbutanoate + NADP+ <=> (S)-2-Acetolactate + NADPH + H+ (R04439, EC 1.1.1.86). Catalysed by ketol-acid reductoisomerase: HPSH112_01950.
(4) (R)-2,3-Dihydroxy-3-methylbutanoate => 3-Methyl-2-oxobutanoic acid. Reaction R04441. No gene is listed for this step.
(5) 3-Methyl-2-oxobutanoic acid <=> L-Valine. L-Valine + 2-Oxoglutarate <=> 3-Methyl-2-oxobutanoic acid + L-Glutamate (R01214, EC 2.6.1.42). Catalysed by branched-chain amino acid aminotransferase: HPSH112_07435.
(6) New starting compound: 2-Oxobutanoate => (S)-2-Aceto-2-hydroxybutanoate. Reaction R08648. No gene is listed for this step.
(7) (S)-2-Aceto-2-hydroxybutanoate <=> (R)-3-Hydroxy-3-methyl-2-oxopentanoate (R05069, EC 1.1.1.86). Catalysed by ketol-acid reductoisomerase: HPSH112_01950.
(8) (R)-3-Hydroxy-3-methyl-2-oxopentanoate => (R)-2,3-Dihydroxy-3-methylpentanoate. (R)-2,3-Dihydroxy-3-methylpentanoate + NADP+ <=> (R)-3-Hydroxy-3-methyl-2-oxopentanoate + NADPH + H+ (R05068, EC 1.1.1.86). Catalysed by ketol-acid reductoisomerase: HPSH112_01950.
(9) (R)-2,3-Dihydroxy-3-methylpentanoate => (S)-3-Methyl-2-oxopentanoic acid. Reaction R05070. No gene is listed for this step.
(10) (S)-3-Methyl-2-oxopentanoic acid <=> L-Isoleucine. L-Isoleucine + 2-Oxoglutarate <=> (S)-3-Methyl-2-oxopentanoic acid + L-Glutamate (R02199, EC 2.6.1.42). Catalysed by branched-chain amino acid aminotransferase: HPSH112_07435.

## Glycolysis, core module involving three-carbon compounds (module M00002, partly present)
(1) Glycerone phosphate <=> D-Glyceraldehyde 3-phosphate. D-Glyceraldehyde 3-phosphate <=> Glycerone phosphate (R01015, EC 5.3.1.1). Catalysed by triosephosphate isomerase (TIM): tpiA (HPSH112_00955).
(2) D-Glyceraldehyde 3-phosphate <=> 3-Phospho-D-glyceroyl phosphate. D-Glyceraldehyde 3-phosphate + Orthophosphate + NAD+ <=> 3-Phospho-D-glyceroyl phosphate + NADH + H+ (R01061, EC 1.2.1.12). Catalysed by glyceraldehyde 3-phosphate dehydrogenase (phosphorylating): HPSH112_04785, HPSH112_06750.
(3) 3-Phospho-D-glyceroyl phosphate <=> 3-Phospho-D-glycerate. ATP + 3-Phospho-D-glycerate <=> ADP + 3-Phospho-D-glyceroyl phosphate (R01512, EC 2.7.2.3). Catalysed by phosphoglycerate kinase: pgk (HPSH112_06745).
(4) 3-Phospho-D-glycerate <=> 2-Phospho-D-glycerate. 2-Phospho-D-glycerate <=> 3-Phospho-D-glycerate (R01518, EC 5.4.2.12). Catalysed by 2,3-bisphosphoglycerate-independent phosphoglycerate mutase: HPSH112_05055.
(5) 2-Phospho-D-glycerate <=> Phosphoenolpyruvate. 2-Phospho-D-glycerate <=> Phosphoenolpyruvate + H2O (R00658, EC 4.2.1.11). Catalysed by enolase 1/2/3: eno (HPSH112_00755).
(6) Phosphoenolpyruvate => Pyruvate. Reaction R00200. No gene is listed for this step.

## Tyrosine biosynthesis, chorismate => HPP => tyrosine (module M00025, partly present)
(1) Chorismate <=> Prephenate (R01715, EC 5.4.99.5). Catalysed by chorismate mutase: HPSH112_01755.
(2) Prephenate => 3-(4-Hydroxyphenyl)pyruvate. Prephenate + NAD+ <=> 3-(4-Hydroxyphenyl)pyruvate + CO2 + NADH + H+ (R01728, EC 1.3.1.12). Catalysed by prephenate dehydrogenase: HPSH112_06925.
(3) 3-(4-Hydroxyphenyl)pyruvate => L-Tyrosine. L-Tyrosine + 2-Oxoglutarate <=> 3-(4-Hydroxyphenyl)pyruvate + L-Glutamate (R00734, EC 2.6.1.1). Catalysed by aspartate aminotransferase: HPSH112_03655.

## Serine biosynthesis, glycerate-3P => serine (module M00020, partly present)
(1) 3-Phospho-D-glycerate <=> 3-Phosphonooxypyruvate. 3-Phospho-D-glycerate + NAD+ <=> 3-Phosphonooxypyruvate + NADH + H+ (R01513, EC 1.1.1.95). Catalysed by D-3-phosphoglycerate dehydrogenase / 2-oxoglutarate reductase: HPSH112_05230.
(2) 3-Phosphonooxypyruvate <=> O-Phospho-L-serine. Reaction R04173. No gene is listed for this step.
(3) O-Phospho-L-serine => L-Serine. O-Phospho-L-serine + H2O <=> L-Serine + Orthophosphate (R00582, EC 3.1.3.3). Catalysed by phosphoserine phosphatase: HPSH112_03750.

## Further reactions
* L-Cystathionine => L-Homocysteine. L-Cystathionine + H2O <=> L-Homocysteine + Ammonia + Pyruvate (R01286, EC 4.4.1.13). Catalysed by cysteine-S-conjugate beta-lyase: HPSH112_00510.
* L-Methionine => S-Adenosyl-L-methionine. Orthophosphate + Diphosphate + S-Adenosyl-L-methionine <=> ATP + L-Methionine + H2O (R00177, EC 2.5.1.6). Catalysed by S-adenosylmethionine synthetase: HPSH112_01035.
* S-Ribosyl-L-homocysteine => L-Homocysteine. S-Ribosyl-L-homocysteine <=> (S)-4,5-Dihydroxypentane-2,3-dione + L-Homocysteine (R01291, EC 4.4.1.21). Catalysed by S-ribosylhomocysteine lyase: HPSH112_00505.
* L-Arginine => L-Ornithine + Urea. L-Arginine + H2O <=> L-Ornithine + Urea (R00551, EC 3.5.3.1). Catalysed by arginase: HPSH112_07780.
* D-Fructose 1,6-bisphosphate <=> D-Glyceraldehyde 3-phosphate. D-Fructose 1,6-bisphosphate <=> Glycerone phosphate + D-Glyceraldehyde 3-phosphate (R01068, EC 4.1.2.13). Catalysed by fructose-bisphosphate aldolase, class II: HPSH112_00860.
* (S)-1-Pyrroline-5-carboxylate => L-Proline. L-Proline + NADP+ <=> (S)-1-Pyrroline-5-carboxylate + NADPH + H+ (R01251, EC 1.5.1.2). Catalysed by pyrroline-5-carboxylate reductase: HPSH112_05760.
* Phenylpyruvate => L-Phenylalanine. L-Phenylalanine + 2-Oxoglutarate <=> Phenylpyruvate + L-Glutamate (R00694, EC 2.6.1.1). Catalysed by aspartate aminotransferase: HPSH112_03655.
* D-Ribose 5-phosphate => 5-Phospho-alpha-D-ribose 1-diphosphate. ATP + D-Ribose 5-phosphate <=> AMP + 5-Phospho-alpha-D-ribose 1-diphosphate (R01049, EC 2.7.6.1). Catalysed by ribose-phosphate pyrophosphokinase: HPSH112_03290.
* L-Aspartate <=> Oxaloacetate. L-Aspartate + 2-Oxoglutarate <=> Oxaloacetate + L-Glutamate (R00355, EC 2.6.1.1). Catalysed by aspartate aminotransferase: HPSH112_03655.
* L-Glutamate => L-Glutamine. ATP + L-Glutamate + Ammonia <=> ADP + Orthophosphate + L-Glutamine (R00253, EC 6.3.1.2). Catalysed by glutamine synthetase: HPSH112_04490.
* Glycine <=> L-Serine. 5,10-Methylenetetrahydrofolate + Glycine + H2O <=> Tetrahydrofolate + L-Serine (R00945, EC 2.1.2.1). Catalysed by glycine hydroxymethyltransferase: HPSH112_00900.
* L-Serine => Pyruvate. L-Serine <=> Pyruvate + Ammonia (R00220, EC 4.3.1.17). Catalysed by L-serine dehydratase: HPSH112_00630.
* (S)-1-Pyrroline-5-carboxylate => L-Proline. L-Proline + NAD+ <=> (S)-1-Pyrroline-5-carboxylate + NADH + H+ (R01248, EC 1.5.1.2). Catalysed by pyrroline-5-carboxylate reductase: HPSH112_05760.
* O-Phospho-L-serine => L-Cysteine. O-Phospho-L-serine + Hydrogen sulfide <=> L-Cysteine + Orthophosphate (R07274, EC 2.5.1.47). Catalysed by cysteine synthase: HPSH112_00515.
* L-Leucine <=> 4-Methyl-2-oxopentanoate. L-Leucine + 2-Oxoglutarate <=> 4-Methyl-2-oxopentanoate + L-Glutamate (R01090, EC 2.6.1.42). Catalysed by branched-chain amino acid aminotransferase: HPSH112_07435.

## Modules complete in this genome
* Cysteine biosynthesis, serine => cysteine (M00021)
* Shikimate pathway, phosphoenolpyruvate + erythrose-4P => chorismate (M00022)
* Tryptophan biosynthesis, chorismate => tryptophan (M00023)
* Citrate cycle, first carbon oxidation, oxaloacetate => 2-oxoglutarate (M00010)
* PRPP biosynthesis, ribose-5P => PRPP (M00005)
* Pentose phosphate pathway, non-oxidative phase, fructose-6P => ribose-5P (M00007)
* Threonine biosynthesis, aspartate => homoserine => threonine (M00018)
